# Cardiolipin Biosynthesis CL(12:0/i-12:0/16:0/25:0) (PW194409)

Organism: Homo sapiens
Category: Metabolic

## Description
Cardiolipin (CL) is an important component of the inner mitochondrial membrane where it constitutes about 20% of the total lipid composition. It is essential for the optimal function of numerous enzymes that are involved in mitochondrial energy metabolism (Wikipedia). Cardiolipin biosynthesis occurs mainly in the mitochondria, but there also exists an alternative synthesis route for CDP-diacylglycerol that takes place in the endoplasmic reticulum. This second route may supplement this pathway. All membrane-localized enzymes are coloured dark green in the image. First, dihydroxyacetone phosphate (or glycerone phosphate) from glycolysis is used by the cytosolic enzyme glycerol-3-phosphate dehydrogenase [NAD(+)] to synthesize sn-glycerol 3-phosphate. Second, the mitochondrial outer membrane enzyme glycerol-3-phosphate acyltransferase esterifies an acyl-group to the sn-1 position of sn-glycerol 3-phosphate to form 1-acyl-sn-glycerol 3-phosphate (lysophosphatidic acid or LPA). Third, the enzyme 1-acyl-sn-glycerol-3-phosphate acyltransferase converts LPA into phosphatidic acid (PA or 1,2-diacyl-sn-glycerol 3-phosphate) by esterifying an acyl-group to the sn-2 position of the glycerol backbone. PA is then transferred to the inner mitochondrial membrane to continue cardiolipin synthesis. Fourth, magnesium-dependent phosphatidate cytidylyltransferase catalyzes the conversion of PA into CDP-diacylglycerol. Fifth, CDP-diacylglycerol--glycerol-3-phosphate 3-phosphatidyltransferase synthesizes phosphatidylglycerophosphate (PGP). Sixth, phosphatidylglycerophosphatase and protein-tyrosine phosphatase dephosphorylates PGP to form phosphatidylglycerol (PG). Last, cardiolipin synthase catalyzes the synthesis of cardiolipin by transferring a phosphatidyl group from a second CDP-diacylglycerol to PG. It requires a divalent metal cation cofactor.

## Proteins
Glycerol-3-phosphate dehydrogenase [NAD(+)], cytoplasmic (GPD1, P21695); 1-Acyl-sn-glycerol-3-phosphate acyltransferase epsilon (AGPAT5, Q9NUQ2); Phosphatidate cytidylyltransferase 2 (CDS2, O95674); CDP-diacylglycerol--glycerol-3-phosphate 3-phosphatidyltransferase, mitochondrial (PGS1, Q32NB8); Phosphatidylglycerophosphatase and protein-tyrosine phosphatase 1 (PTPMT1, Q8WUK0); Cardiolipin synthase (CRLS1, Q9UJA2); Glycerol-3-phosphate acyltransferase

## Genes in the diagram
GPAM

## Metabolites
CDP-DG(16:0/25:0); Coenzyme A; Cytidine monophosphate; Cytidine triphosphate; Dihydroxyacetone phosphate; Glycerol 3-phosphate; Hydrogen Ion; Isododecanoyl-CoA; Lauroyl-CoA; LysoPA(12:0/0:0); NAD; NADH; PG(16:0/16:0); Phosphate; Pyrophosphate; Water

## Reactions among these elements
1. Dihydroxyacetone phosphate + NADH => Glycerol 3-phosphate + NAD; catalysed by Glycerol-3-phosphate dehydrogenase [NAD(+)], cytoplasmic (GPD1)
2. Lauroyl-CoA + Glycerol 3-phosphate => Coenzyme A + LysoPA(12:0/0:0); catalysed by Glycerol-3-phosphate acyltransferase (GPAM), glycerol-3-phosphate acyltransferase

## References
PMID 16678169, PMID 21173190, PMID 22409430, PMID 16460752